thiazole component of thiamine diphosphate biosynthesis I in an organism or community that the file does not name
Subsystem of GCA_001025215.1 (dienerlab/2026_strain_course), a genome-scale metabolic model of an organism or community that the file does not name. It holds 4 reactions and 3 genes.

reaction | equation | compartment | EC | gene rule | PMID
rxn03909_c0: 1-Deoxy-D-xylulose-5-phosphate pyruvate-lyase (carboxylating) | H+ + Pyruvate + Glyceraldehyde3-phosphate => CO2 + 1-deoxy-D-xylulose5-phosphate | cytosol | 2.2.1.7 | AP012330_1_550 | -
rxn27289_c0: thiazole synthase | 1-deoxy-D-xylulose5-phosphate + C-terminal Gly-NH-CH(2)-C(O)SH residue + Iminoglycine => 2 H2O + (2R,5Z)-4-methyl-5-[2-(phosphonatooxy)ethylidene]-2,5-dihydro-1,3-thiazole-2-carboxylate + C-terminal Gly-Gly residue | cytosol | 2.8.1.10 | AP012330_1_84 | -
rxn25837_c0: RXN-9787 | L-Cysteine + a [ThiI sulfur-carrier protein]-L-cysteine => L-Alanine + a ThiI persulfide | cytosol | 2.8.1.7 | AP012330_1_802 | -
rxn25838_c0: RXN-9788 | 2 Reducedferredoxin + a ThiI persulfide + Adenylated-ThiS-Proteins => AMP + 2 Oxidizedferredoxin + a [ThiI sulfur-carrier protein]-L-cysteine + C-terminal Gly-NH-CH(2)-C(O)SH residue | cytosol | 2.8.1.7 | AP012330_1_802 | -